Arginine and proline metabolism in Homo sapiens
Subsystem of SF_295_Zielinski_2017_core (PhysiCelldFBA/dfba_sbml_models), a genome-scale metabolic model of Homo sapiens. It holds 4 reactions and 4 genes.
The model file names no subsystems; reactions are grouped by the subsystem or pathway that their identifiers have in BiGG, VMH, KEGG or MetaCyc, so a group may be only a fragment of its pathway.

1. argininosuccinate synthase, EC 6.3.4.5
   L-Aspartate + ATP + L-Citrulline → AMP + N(omega)-(L-Arginino)succinate + H+ + Diphosphate  (cytosol)
   Genes: ASS1 or ASS1

2. argininosuccinate lyase, EC 4.3.2.1
   N(omega)-(L-Arginino)succinate ⇌ L-Arginine + Fumarate  (cytosol)
   Genes: ASL

3. carbamoyl-phosphate synthase (glutamine-hydrolysing), EC 6.3.5.5
   2 ATP + L-Glutamine + H2O + Bicarbonate → 2 ADP + Carbamoyl phosphate + L-Glutamate + 2 H+ + Phosphate  (cytosol)
   Genes: CAD

4. pyrroline-5-carboxylate reductase (m), EC 1.5.1.2
   1-Pyrroline-5-carboxylate + 2 H+ + NADPH ⇌ NADP+ + L-Proline  (mitochondrion)
   Genes: PYCR1 or PYCR1